Cardiolipin Biosynthesis CL(13:0/i-13:0/18:0/25:0) (SMP0271475)

Organism: Mus musculus
Category: Metabolite Pathway / Metabolic

Description
Cardiolipin (CL) is an important component of the inner mitochondrial membrane where it constitutes about 20% of the total lipid composition. It is essential for the optimal function of numerous enzymes that are involved in mitochondrial energy metabolism (Wikipedia). Cardiolipin biosynthesis occurs mainly in the mitochondria, but there also exists an alternative synthesis route for CDP-diacylglycerol that takes place in the endoplasmic reticulum. This second route may supplement this pathway. All membrane-localized enzymes are coloured dark green in the image. First, dihydroxyacetone phosphate (or glycerone phosphate) from glycolysis is used by the cytosolic enzyme glycerol-3-phosphate dehydrogenase [NAD(+)] to synthesize sn-glycerol 3-phosphate. Second, the mitochondrial outer membrane enzyme glycerol-3-phosphate acyltransferase esterifies an acyl-group to the sn-1 position of sn-glycerol 3-phosphate to form 1-acyl-sn-glycerol 3-phosphate (lysophosphatidic acid or LPA). Third, the enzyme 1-acyl-sn-glycerol-3-phosphate acyltransferase converts LPA into phosphatidic acid (PA or 1,2-diacyl-sn-glycerol 3-phosphate) by esterifying an acyl-group to the sn-2 position of the glycerol backbone. PA is then transferred to the inner mitochondrial membrane to continue cardiolipin synthesis. Fourth, magnesium-dependent phosphatidate cytidylyltransferase catalyzes the conversion of PA into CDP-diacylglycerol. Fifth, CDP-diacylglycerol--glycerol-3-phosphate 3-phosphatidyltransferase synthesizes phosphatidylglycerophosphate (PGP). Sixth, phosphatidylglycerophosphatase and protein-tyrosine phosphatase dephosphorylates PGP to form phosphatidylglycerol (PG). Last, cardiolipin synthase catalyzes the synthesis of cardiolipin by transferring a phosphatidyl group from a second CDP-diacylglycerol to PG. It requires a divalent metal cation cofactor.

Reactions among these elements
1. Dihydroxyacetone phosphate + NADH => Glycerol 3-phosphate + NAD; catalyst: Glycerol-3-phosphate dehydrogenase [NAD(+)], cytoplasmic (Gpd1)

Proteins
Glycerol-3-phosphate dehydrogenase [NAD(+)], cytoplasmic (Gpd1, P13707); Glycerol-3-phosphate dehydrogenase [NAD(+)], cytoplasmic (Gpd1, Q5DTS5); 1-Acyl-sn-glycerol-3-phosphate acyltransferase epsilon (Agpat5, Q9D1E8); 1-acyl-sn-glycerol-3-phosphate acyltransferase epsilon (Agpat5, Q8CGN6); Phosphatidate cytidylyltransferase 2 (Cds2, Q99L43); Phosphatidate cytidylyltransferase 2 (Cds2, Q6NSU1); CDP-diacylglycerol--glycerol-3-phosphate 3-phosphatidyltransferase, mitochondrial (Pgs1, Q8BHF7); CDP-diacylglycerol--glycerol-3-phosphate 3-phosphatidyltransferase, mitochondrial (Pgs1, Q8R4R7); Phosphatidylglycerophosphatase and protein-tyrosine phosphatase 1 (Ptpmt1, Q66GT5); Phosphatidylglycerophosphatase and protein-tyrosine phosphatase 1 (Ptpmt1, Q9D622); Glycerol-3-phosphate acyltransferase; Cardiolipin synthase

Genes in the diagram
Gpam, Crls1

Metabolites
CDP-DG(18:0/25:0); Coenzyme A; Cytidine monophosphate; Cytidine triphosphate; Dihydroxyacetone phosphate; Glycerol 3-phosphate; Hydrogen Ion; Isotridecanoyl-CoA; NAD; NADH; PG(16:0/16:0); Phosphate; Pyrophosphate; Tridecanoyl-CoA; Water

References
PMID 3027100, PMID 3755721, PMID 3015943, PMID 1721057, PMID 16682971, PMID 16141072